AGORA2 Pediococcus pentosaceus ATCC 25745: Urea cycle
Organism: Pediococcus pentosaceus ATCC 25745
4 reactions and 3 genes.
Reactions are grouped by the subsystem they have in other AGORA2 strains.

- L-Glutamate 5-semialdehyde → 1-Pyrroline-5-carboxylate + H2O + H+ in the cytoplasm. L-Glutamate 5-Semialdehyde Dehydratase (Spontaneous), no gene assigned.
- L-citrulline + H2O + 2 H+ ⇌ CO2 + Ammonium + Ornithine in the cytoplasm. L Citrulline N5 carbamoyldihydrolase, encoded by g.647.peg.1161.
- Carbamoyl phosphate + Ornithine ⇌ L-citrulline + H+ + phosphate in the cytoplasm. ornithine carbamoyltransferase (EC 2.1.3.3), encoded by 278197.12.1537_21.peg.
- H+ + Ornithine → CO2 + Putrescine in the cytoplasm. Ornithine Decarboxylase (EC 4.1.1.17), encoded by g.647.peg.300.